Cardiolipin Biosynthesis CL(13:0/i-15:0/i-16:0/i-17:0) (SMP0272328)

Organism: Mus musculus
Category: Metabolite Pathway / Metabolic

Description:
Cardiolipin (CL) is an important component of the inner mitochondrial membrane where it constitutes about 20% of the total lipid composition. It is essential for the optimal function of numerous enzymes that are involved in mitochondrial energy metabolism (Wikipedia). Cardiolipin biosynthesis occurs mainly in the mitochondria, but there also exists an alternative synthesis route for CDP-diacylglycerol that takes place in the endoplasmic reticulum. This second route may supplement this pathway. All membrane-localized enzymes are coloured dark green in the image. First, dihydroxyacetone phosphate (or glycerone phosphate) from glycolysis is used by the cytosolic enzyme glycerol-3-phosphate dehydrogenase [NAD(+)] to synthesize sn-glycerol 3-phosphate. Second, the mitochondrial outer membrane enzyme glycerol-3-phosphate acyltransferase esterifies an acyl-group to the sn-1 position of sn-glycerol 3-phosphate to form 1-acyl-sn-glycerol 3-phosphate (lysophosphatidic acid or LPA). Third, the enzyme 1-acyl-sn-glycerol-3-phosphate acyltransferase converts LPA into phosphatidic acid (PA or 1,2-diacyl-sn-glycerol 3-phosphate) by esterifying an acyl-group to the sn-2 position of the glycerol backbone. PA is then transferred to the inner mitochondrial membrane to continue cardiolipin synthesis. Fourth, magnesium-dependent phosphatidate cytidylyltransferase catalyzes the conversion of PA into CDP-diacylglycerol. Fifth, CDP-diacylglycerol--glycerol-3-phosphate 3-phosphatidyltransferase synthesizes phosphatidylglycerophosphate (PGP). Sixth, phosphatidylglycerophosphatase and protein-tyrosine phosphatase dephosphorylates PGP to form phosphatidylglycerol (PG). Last, cardiolipin synthase catalyzes the synthesis of cardiolipin by transferring a phosphatidyl group from a second CDP-diacylglycerol to PG. It requires a divalent metal cation cofactor.

References:
PMID 3027100, PMID 3755721, PMID 3015943, PMID 1721057, PMID 16682971, PMID 16141072